Model Exported from COBRA Toolbox (emilpaulitz/PCM): Valine, leucine and isoleucine degradation
Organism: an organism or community that the file does not name
3 reactions and 1 gene.

1. L-Leucine:2-oxoglutarate aminotransferase, EC 2.6.1.42
   alpha-Ketoglutarate, 2-Oxoglutarate + L-Leucine <-> Glutamate + 4-Methyl-2-oxopentanoate  (chloroplast)
   Genes: ATYo_0_3G44970
   Rhea 18321, 18322; KEGG R01090; MetaNetX MNXR192685

2. L-Valine:2-oxoglutarate aminotransferase, EC 2.6.1.42
   alpha-Ketoglutarate, 2-Oxoglutarate + L-Valine <-> Glutamate + 3-Methyl-2-oxobutanoate  (chloroplast)
   Genes: ATYo_0_3G44970
   Rhea 24813, 24814; KEGG R01214; MetaNetX MNXR96230

3. L-Isoleucine:2-oxoglutarate aminotransferase, EC 2.6.1.42
   alpha-Ketoglutarate, 2-Oxoglutarate + H+, proton + L-Isoleucine <-> Glutamate + (S)-3-Methyl-2-oxopentanoic acid  (chloroplast)
   Genes: ATYo_0_3G44970
   Rhea 24801, 24802; KEGG R02199; MetaNetX MNXR198610